Glycolysis / Gluconeogenesis - Helicobacter pylori Aklavik117
KEGG pathway hpya00010
Organism: Helicobacter pylori Aklavik117 (Prokaryotes > Bacteria > Campylobacterota > Helicobacter)
Projected from a reference pathway through KEGG orthologs, so not all of it need apply to this organism.
Class: Metabolism > Carbohydrate metabolism

## Glycolysis (Embden-Meyerhof pathway), glucose => pyruvate (module M00001, partly present)
Step 1: alpha-D-Glucose => alpha-D-Glucose 6-phosphate. ATP + alpha-D-Glucose <=> ADP + alpha-D-Glucose 6-phosphate (R01786, EC 2.7.1.2). Catalysed by glucokinase: glk (HPAKL117_05165).
Step 2: alpha-D-Glucose 6-phosphate <=> D-Fructose 6-phosphate (R13199, EC 5.3.1.9). Catalysed by glucose-6-phosphate isomerase: pgi (HPAKL117_05510).
Step 3: D-Fructose 6-phosphate => D-Fructose 1,6-bisphosphate. Reaction R00756 or R05805. No gene is listed for this step.
Step 4: D-Fructose 1,6-bisphosphate <=> Glycerone phosphate + D-Glyceraldehyde 3-phosphate (R01068, EC 4.1.2.13). Catalysed by fructose-bisphosphate aldolase, class II: HPAKL117_00880.
Step 5: Glycerone phosphate <=> D-Glyceraldehyde 3-phosphate. D-Glyceraldehyde 3-phosphate <=> Glycerone phosphate (R01015, EC 5.3.1.1). Catalysed by triosephosphate isomerase (TIM): tpiA (HPAKL117_00965).
Step 6: D-Glyceraldehyde 3-phosphate <=> 3-Phospho-D-glyceroyl phosphate. D-Glyceraldehyde 3-phosphate + Orthophosphate + NAD+ <=> 3-Phospho-D-glyceroyl phosphate + NADH + H+ (R01061, EC 1.2.1.12). Catalysed by glyceraldehyde 3-phosphate dehydrogenase (phosphorylating): HPAKL117_06405, HPAKL117_04400.
Step 7: 3-Phospho-D-glyceroyl phosphate <=> 3-Phospho-D-glycerate. ATP + 3-Phospho-D-glycerate <=> ADP + 3-Phospho-D-glyceroyl phosphate (R01512, EC 2.7.2.3). Catalysed by phosphoglycerate kinase: pgk (HPAKL117_06400).
Step 8: 3-Phospho-D-glycerate <=> 2-Phospho-D-glycerate. 2-Phospho-D-glycerate <=> 3-Phospho-D-glycerate (R01518, EC 5.4.2.12). Catalysed by 2,3-bisphosphoglycerate-independent phosphoglycerate mutase: HPAKL117_04660.
Step 9: 2-Phospho-D-glycerate <=> Phosphoenolpyruvate. 2-Phospho-D-glycerate <=> Phosphoenolpyruvate + H2O (R00658, EC 4.2.1.11). Catalysed by enolase 1/2/3: eno (HPAKL117_00770).
Step 10: Phosphoenolpyruvate => Pyruvate. Reaction R00200. No gene is listed for this step.

## Further reactions
- D-Fructose 1,6-bisphosphate => D-Fructose 6-phosphate. D-Fructose 1,6-bisphosphate + H2O <=> D-Fructose 6-phosphate + Orthophosphate (R00762, EC 3.1.3.11). Catalysed by fructose-1,6-bisphosphatase I: HPAKL117_07475.
- Pyruvate <=> Acetyl-CoA. 2 Reduced ferredoxin + Acetyl-CoA + CO2 + 2 H+ <=> 2 Oxidized ferredoxin + Pyruvate + CoA (R01196, EC 1.2.7.1, 1.2.7.11). Catalysed by pyruvate ferredoxin oxidoreductase alpha subunit: porA (HPAKL117_05200); pyruvate ferredoxin oxidoreductase beta subunit: HPAKL117_05205; pyruvate ferredoxin oxidoreductase delta subunit: porD (HPAKL117_05195); pyruvate ferredoxin oxidoreductase gamma subunit: HPAKL117_05190; 2-oxoglutarate/2-oxoacid ferredoxin oxidoreductase subunit alpha: oorA (HPAKL117_02790); 2-oxoglutarate/2-oxoacid ferredoxin oxidoreductase subunit beta: oorB (HPAKL117_02795).
- beta-D-Glucose => beta-D-Glucose 6-phosphate. ATP + beta-D-Glucose <=> ADP + beta-D-Glucose 6-phosphate (R01600, EC 2.7.1.2). Catalysed by glucokinase: glk.
- alpha-D-Glucose 6-phosphate <=> beta-D-Glucose 6-phosphate (R02739, EC 5.3.1.9). Catalysed by glucose-6-phosphate isomerase: pgi.
- alpha-D-Glucose 6-phosphate <=> beta-D-Fructose 6-phosphate (R02740, EC 5.3.1.9). Catalysed by glucose-6-phosphate isomerase: pgi.
- Pyruvate <=> Phosphoenolpyruvate. ATP + Pyruvate + H2O <=> AMP + Phosphoenolpyruvate + Orthophosphate (R00199, EC 2.7.9.2). Catalysed by pyruvate, water dikinase: HPAKL117_00585.
- Ethanol <=> Acetaldehyde. Ethanol + NADP+ <=> Acetaldehyde + NADPH + H+ (R00746, EC 1.1.1.2). Catalysed by alcohol dehydrogenase (NADP+): HPAKL117_05170.
- D-Glucose 1-phosphate <=> alpha-D-Glucose 6-phosphate (R00959, EC 5.4.2.2). Catalysed by phosphomannomutase / phosphoglucomutase: HPAKL117_06055.

## Modules complete in this genome
- Pyruvate oxidation, pyruvate => acetyl-CoA (M00307)
